Citric acid cycle in Escherichia coli KTE86
Subsystem of AGORA2 Escherichia coli KTE86, a genome-scale metabolic model of Escherichia coli KTE86, version 2.01. It holds 26 reactions and 46 genes.

reaction | equation | compartment | EC | gene rule | PMID
ACONTa: aconitase (half-reaction A, Citrate hydro-lyase) | Citrate ⇌ cis-Aconitate + H2O | cytosol | 4.2.1.3 | A1W5_RS22095 or (A1W5_RS13905 and A1W5_RS13905) | -
ACONTb: aconitase (half-reaction B, Isocitrate hydro-lyase) | cis-Aconitate + H2O ⇌ Isocitrate | cytosol | 4.2.1.3 | A1W5_RS22095 or (A1W5_RS13905 and A1W5_RS13905) | -
ICDHxi: isocitrate dehydrogenase NAD irreversible | Isocitrate + NAD+ → 2-Oxoglutarate + CO2 + NADH | cytosol | - | - | -
r0163c: 2-oxoglutarate dehydrogenase | 2-Oxoglutarate + H+ + Thiamine diphosphate → 3-Carboxy-1-hydroxypropyl-ThPP + CO2 | cytosol | 1.2.4.2 | 1182691.3.279_13.peg or 1182691.3.4679_11.peg or 1182691.3.4680_12.peg or 1182691.3.4681_13.peg or 1182691.3.928_11.peg or 1182691.3.929_12.peg | -
3CARLPDH: 3-Carboxy-1-hydroxypropyl-ThPP:lipoamide | 3-Carboxy-1-hydroxypropyl-ThPP + lipoamide ⇌ S-Succinyldihydrolipoamide + Thiamine diphosphate | cytosol | 1.2.4.2 | 1182691.3.279_13.peg or 1182691.3.4679_11.peg or 1182691.3.4680_12.peg or 1182691.3.4681_13.peg or 1182691.3.928_11.peg or 1182691.3.929_12.peg | -
ICDHy: Isocitrate Dehydrogenase (NADP) | Isocitrate + NADP+ → 2-Oxoglutarate + CO2 + NADPH | cytosol | 1.1.1.42 | 1182691.3.1446_7.peg or 1182691.3.1510_7.peg | -
ICL: Isocitrate lyase | Isocitrate → glyoxylate + Succinate | cytosol | 4.1.3.1 | 1182691.3.4630_41.peg | -
SUCD1i: succinate dehydrogenase | FAD + Succinate → FADH2 + Fumarate | cytosol | - | - | -
FRD2: fumarate reductase | Fumarate + Menaquinol 8 → Menaquinone 8 + Succinate | cytosol | 1.3.99.1 | 1182691.3.4801_26.peg or 1182691.3.4802_24.peg | -
MDH3: Malate dehydrogenase (menaquinone 8 as acceptor) | L-malate + Menaquinone 8 → Menaquinol 8 + Oxaloacetate | cytosol | 1.1.5.4 | 1182691.3.2623_40.peg | -
MDH: Malate Dehydrogenase | L-malate + NAD+ ⇌ H+ + NADH + Oxaloacetate | cytosol | 1.1.1.299, 1.1.1.37 | 1182691.3.3593_38.peg or 1182691.3.3812_38.peg or 1182691.3.4685_38.peg or 1182691.3.999_38.peg | -
OAACLi: ITP oxaloacetate carboxy lyase adding ITP phosphoenolpyruvate forming, irreversible | ITP(3-) + Oxaloacetate → CO2 + IDP(3-) + Phosphoenolpyruvate | cytosol | - | A1W5_RS01755 | -
OAASr: Oxaloacetate synthase, reversible | Citrate + CoA + H+ ⇌ Acetyl-CoA + H2O + Oxaloacetate | cytosol | 2.3.3.1, 2.3.3.3, 4.1.3.7 | 1182691.3.922.peg | -
PPCK: phosphoenolpyruvate carboxykinase | ATP + Oxaloacetate → ADP + CO2 + Phosphoenolpyruvate | cytosol | 4.1.1.49 | A1W5_RS02960 | -
SUCDimq: succinate dehydrogenase (irreversible) (menaquinone8) | Menaquinone 8 + Succinate → Fumarate + Menaquinol 8 | cytosol | - | 1182691.3.924_29.peg or 1182691.3.925_33.peg | -
FRD3: fumarate reductase | 2-Demethylmenaquinol 8 + Fumarate → 2-Demethylmenaquinone 8 + Succinate | cytosol | 1.3.99.1 | 1182691.3.4801_26.peg or 1182691.3.4802_24.peg | -
SUCDi: succinate dehydrogenase (irreversible) | Ubiquinone-8 + Succinate → Fumarate + Ubiquinol-8 | cytosol | 1.3.5.2 | 1182691.3.924_29.peg or 1182691.3.925_33.peg | -
FRD7: fumarate reductase | Fumarate + Ubiquinol-8 → Ubiquinone-8 + Succinate | cytosol | 1.3.99.1 | - | -
SUCOAS: succinyl-CoA synthetase (ADP-forming) | ATP + CoA + Succinate ⇌ ADP + phosphate + Succinyl-CoA | cytosol | 6.2.1.5 | 1182691.3.4682_21.peg or 1182691.3.4683_20.peg or 1182691.3.930_21.peg or 1182691.3.931_20.peg | -
r0556ci: succinyl-CoA:enzyme N6-(dihydrolipoyl)lysine S-succinyltransferase, irreversible | dihydrolipoamide + Succinyl-CoA → S-Succinyldihydrolipoamide + CoA | cytosol | - | 1182691.3.279_13.peg or 1182691.3.4679_11.peg or 1182691.3.4680_12.peg or 1182691.3.4681_13.peg or 1182691.3.928_11.peg or 1182691.3.929_12.peg | -
FUM: Fumarase | Fumarate + H2O ⇌ L-malate | cytosol | 4.2.1.2 | 1182691.3.1925_36.peg or 1182691.3.1926_34.peg or 1182691.3.4768_35.peg or 1182691.3.4787_36.peg | -
MALFADOi: (S)-Malate:FAD oxidoreductase, irreversible | FAD + L-malate → FADH2 + Oxaloacetate | cytosol | - | WP_000758048.1 or A1W5_RS09335 | -
MDH2: Malate dehydrogenase (ubiquinone 8 as acceptor) | L-malate + Ubiquinone-8 → Oxaloacetate + Ubiquinol-8 | cytosol | 1.1.5.4 | 1182691.3.2623_40.peg | -
ME1: malic enzyme (NAD) | L-malate + NAD+ → CO2 + NADH + Pyruvate | cytosol | 1.1.1.38 | WP_000433464.1 or A1W5_RS13210 | -
CITL: Citrate Lyase | Citrate → Acetate + Oxaloacetate | cytosol | 4.1.3.6 | A1W5_RS19420 or A1W5_RS19425 or A1W5_RS19415 | -
SUCD4: succinate dehyrdogenase | FADH2 + Ubiquinone-8 ⇌ FAD + Ubiquinol-8 | cytosol | 1.3.99.1 | ((A1W5_RS16375 or A1W5_RS16130 or A1W5_RS18980 or WP_000775540.1) and (A1W5_RS16380 or A1W5_RS18975)) or A1W5_RS18990 or A1W5_RS18985 | -